Cardiolipin Biosynthesis CL(i-13:0/a-15:0/a-17:0/18:0) (SMP0364027)

Organism: Homo sapiens
Category: Metabolite Pathway / Metabolic

Summary:
Cardiolipin (CL) is an important component of the inner mitochondrial membrane where it constitutes about 20% of the total lipid composition. It is essential for the optimal function of numerous enzymes that are involved in mitochondrial energy metabolism (Wikipedia). Cardiolipin biosynthesis occurs mainly in the mitochondria, but there also exists an alternative synthesis route for CDP-diacylglycerol that takes place in the endoplasmic reticulum. This second route may supplement this pathway. All membrane-localized enzymes are coloured dark green in the image. First, dihydroxyacetone phosphate (or glycerone phosphate) from glycolysis is used by the cytosolic enzyme glycerol-3-phosphate dehydrogenase [NAD(+)] to synthesize sn-glycerol 3-phosphate. Second, the mitochondrial outer membrane enzyme glycerol-3-phosphate acyltransferase esterifies an acyl-group to the sn-1 position of sn-glycerol 3-phosphate to form 1-acyl-sn-glycerol 3-phosphate (lysophosphatidic acid or LPA). Third, the enzyme 1-acyl-sn-glycerol-3-phosphate acyltransferase converts LPA into phosphatidic acid (PA or 1,2-diacyl-sn-glycerol 3-phosphate) by esterifying an acyl-group to the sn-2 position of the glycerol backbone. PA is then transferred to the inner mitochondrial membrane to continue cardiolipin synthesis. Fourth, magnesium-dependent phosphatidate cytidylyltransferase catalyzes the conversion of PA into CDP-diacylglycerol. Fifth, CDP-diacylglycerol--glycerol-3-phosphate 3-phosphatidyltransferase synthesizes phosphatidylglycerophosphate (PGP). Sixth, phosphatidylglycerophosphatase and protein-tyrosine phosphatase dephosphorylates PGP to form phosphatidylglycerol (PG). Last, cardiolipin synthase catalyzes the synthesis of cardiolipin by transferring a phosphatidyl group from a second CDP-diacylglycerol to PG. It requires a divalent metal cation cofactor.

References:
PMID 16678169, PMID 21173190, PMID 22409430, PMID 16460752, PMID 24549054, PMID 7772607, PMID 14702039, PMID 17974005